A KEGG organism pathway
Organism: Pantoea ananatis LMG 20103 (Prokaryotes > Bacteria > Enterobacteria > Pantoea)
Genes are placed on KEGG's reference pathway by orthology. The organism may not use every step.

Reaction sequence 1 (genes listed for only part of it):
Step 1: Geranylgeranyl diphosphate => Prephytoene diphosphate. 2 Geranylgeranyl diphosphate <=> Diphosphate + Prephytoene diphosphate (R02065, EC 2.5.1.32). Catalysed by 15-cis-phytoene synthase: crtB (PANA_4162).
Step 2: Prephytoene diphosphate => 15-cis-Phytoene. Prephytoene diphosphate <=> Diphosphate + 15-cis-Phytoene (R04218, EC 2.5.1.32). Catalysed by 15-cis-phytoene synthase: crtB.
Step 3: 15-cis-Phytoene => 15,9'-dicis-Phytofluene. Reaction R09653. No gene is listed for this step.
Step 4: 15,9'-dicis-Phytofluene => 9,15,9'-tricis-zeta-Carotene. Reaction R09654. No gene is listed for this step.
Step 5: 9,15,9'-tricis-zeta-Carotene => 9,9'-dicis-zeta-Carotene. Reaction R09655. No gene is listed for this step.
Step 6: 9,9'-dicis-zeta-Carotene => 7,9,9'-tricis-Neurosporene. Reaction R09656. No gene is listed for this step.
Step 7: 7,9,9'-tricis-Neurosporene => 7,9,7',9'-tetracis-Lycopene. Reaction R09658. No gene is listed for this step.
Step 8: 7,9,7',9'-tetracis-Lycopene => Lycopene. Reaction R07512. No gene is listed for this step.
Step 9: From the product of step 2: 15-cis-Phytoene => all-trans-Phytofluene. 15-cis-Phytoene + Acceptor <=> all-trans-Phytofluene + Reduced acceptor (R09692, EC 1.3.99.28, 1.3.99.29, 1.3.99.31). Catalysed by phytoene desaturase: crtI (PANA_4161).
Step 10: all-trans-Phytofluene => all-trans-zeta-Carotene. all-trans-Phytofluene + Acceptor <=> all-trans-zeta-Carotene + Reduced acceptor (R04787, EC 1.3.99.28, 1.3.99.29, 1.3.99.31). Catalysed by phytoene desaturase: crtI.
Step 11: all-trans-zeta-Carotene => all-trans-Neurosporene. all-trans-zeta-Carotene + Reduced acceptor + Oxygen <=> all-trans-Neurosporene + 2 H2O + Acceptor (R04798, EC 1.3.99.26, 1.3.99.28, 1.3.99.31). Catalysed by phytoene desaturase: crtI.
Step 12: all-trans-Neurosporene => Lycopene. all-trans-Neurosporene + Reduced acceptor + Oxygen <=> Lycopene + Acceptor + 2 H2O (R04800, EC 1.3.99.26, 1.3.99.31). Catalysed by phytoene desaturase: crtI.

Reaction sequence 2:
Step 1: Lycopene <=> gamma-Carotene (R05341, EC 5.5.1.19). Catalysed by lycopene beta-cyclase: crtY (PANA_4160).
Step 2: gamma-Carotene <=> beta-Carotene (R03824, EC 5.5.1.19). Catalysed by lycopene beta-cyclase: crtY.
Step 3: beta-Carotene => beta-Cryptoxanthin. beta-Carotene + 2 Reduced ferredoxin + H+ + Oxygen <=> beta-Cryptoxanthin + 2 Oxidized ferredoxin + H2O (R07558, EC 1.14.15.24). Catalysed by beta-carotene 3-hydroxylase: crtZ (PANA_4163).
Step 4: beta-Cryptoxanthin => Zeaxanthin. beta-Cryptoxanthin + 2 Reduced ferredoxin + H+ + Oxygen <=> Zeaxanthin + 2 Oxidized ferredoxin + H2O (R07559, EC 1.14.15.24). Catalysed by beta-carotene 3-hydroxylase: crtZ.

Reaction sequence 3 (genes listed for only part of it):
Step 1: Lycopene => delta-Carotene. Reaction R06963. No gene is listed for this step.
Step 2: delta-Carotene <=> alpha-Carotene (R06962, EC 5.5.1.19). Catalysed by lycopene beta-cyclase: crtY.
Step 3: alpha-Carotene => Zeinoxanthin. alpha-Carotene + 2 Reduced ferredoxin + H+ + Oxygen <=> Zeinoxanthin + 2 Oxidized ferredoxin + H2O (R07530, EC 1.14.15.24). Catalysed by beta-carotene 3-hydroxylase: crtZ.
Step 4: Zeinoxanthin => Lutein. Reaction R07531. No gene is listed for this step.

Further reactions:
* Canthaxanthin => Phoenicoxanthin. Canthaxanthin + 2 Reduced ferredoxin + H+ + Oxygen <=> Phoenicoxanthin + 2 Oxidized ferredoxin + H2O (R07568, EC 1.14.15.24). Catalysed by beta-carotene 3-hydroxylase: crtZ.
* Phoenicoxanthin => Astaxanthin. Phoenicoxanthin + 2 Reduced ferredoxin + H+ + Oxygen <=> Astaxanthin + 2 Oxidized ferredoxin + H2O (R07572, EC 1.14.15.24). Catalysed by beta-carotene 3-hydroxylase: crtZ.
* Prephytoene diphosphate => 15-cis-Phytoene. Prephytoene diphosphate <=> all-trans-Phytoene + Diphosphate (R07270, EC 2.5.1.32). Catalysed by 15-cis-phytoene synthase: crtB.
* all-trans-Neurosporene <=> beta-Zeacarotene (R04801, EC 5.5.1.19). Catalysed by lycopene beta-cyclase: crtY.
* beta-Zeacarotene <=> 7,8-Dihydro-beta-carotene (R07856, EC 5.5.1.19). Catalysed by lycopene beta-cyclase: crtY.
* alpha-Cryptoxanthin => Lutein. alpha-Cryptoxanthin + 2 Reduced ferredoxin + H+ + Oxygen <=> Lutein + 2 Oxidized ferredoxin + H2O (R07851, EC 1.14.15.24). Catalysed by beta-carotene 3-hydroxylase: crtZ.
* Echinenone => 3'-Hydroxyechinenone. Echinenone + 2 Reduced ferredoxin + H+ + Oxygen <=> 3'-Hydroxyechinenone + 2 Oxidized ferredoxin + H2O (R07561, EC 1.14.15.24). Catalysed by beta-carotene 3-hydroxylase: crtZ.
* 3'-Hydroxyechinenone => Adonixanthin. 3'-Hydroxyechinenone + 2 Reduced ferredoxin + H+ + Oxygen <=> Adonixanthin + 2 Oxidized ferredoxin + H2O (R07569, EC 1.14.15.24). Catalysed by beta-carotene 3-hydroxylase: crtZ.
* Echinenone => 3-Hydroxyechinenone. Echinenone + 2 Reduced ferredoxin + H+ + Oxygen <=> 3-Hydroxyechinenone + 2 Oxidized ferredoxin + H2O (R07562, EC 1.14.15.24). Catalysed by beta-carotene 3-hydroxylase: crtZ.
* 3-Hydroxyechinenone => Adonixanthin. 3-Hydroxyechinenone + 2 Reduced ferredoxin + H+ + Oxygen <=> Adonixanthin + 2 Oxidized ferredoxin + H2O (R07570, EC 1.14.15.24). Catalysed by beta-carotene 3-hydroxylase: crtZ.
* Zeaxanthin => Zeaxanthin diglucoside. Zeaxanthin + 2 UDP-glucose <=> Zeaxanthin diglucoside + 2 UDP (R07574, EC 2.4.1.276). Catalysed by zeaxanthin glucosyltransferase: crtX (PANA_4159).

This pathway is Carotenoid biosynthesis - Pantoea ananatis LMG 20103.
KEGG pathway pam00906
Class: Metabolism > Metabolism of terpenoids and polyketides

Modules complete in this genome:
* Lycopene biosynthesis, geranylgeranyl-PP => lycopene (M00097)
* Zeaxanthin biosynthesis, lycopene => beta-carotene => zeaxanthin (M01045)
